Glycerophospholipid metabolism in Lactiplantibacillus plantarum
Subsystem of Lactobacillus plantarum strain DmCS_001 (Tjmoutinho/Lactobacillus), a genome-scale metabolic model of Lactiplantibacillus plantarum. It holds 10 reactions and 10 genes.
The model file names no subsystems; reactions are grouped by the subsystem or pathway that their identifiers have in BiGG, VMH, KEGG or MetaCyc, so a group may be only a fragment of its pathway.

- H2O + Glycerophosphocholine => H+ + Glycerol-3-phosphate + Choline in the cytosol. sn-Glycero-3-phosphocholine glycerophosphohydrolase (EC 3.1.4.2, 3.1.4.46), encoded by 1590_._143_._peg_._2274 or 1590_._143_._peg_._2960 or 1590_._143_._peg_._92.
- O2 + Glycerol-3-phosphate => H2O2 + Glycerone-phosphate in the cytosol. sn-Glycerol-3-phosphate:oxygen 2-oxidoreductase (EC 1.1.3.21), encoded by 1590_._143_._peg_._417.
- NADP + Glycerol-3-phosphate <=> NADPH + H+ + Glycerone-phosphate in the cytosol. sn-Glycerol-3-phosphate:NADP+ 2-oxidoreductase (EC 1.1.1.94), encoded by 1590_._143_._peg_._1242 or 1590_._143_._peg_._1242.
- NAD + Glycerol-3-phosphate <=> NADH + H+ + Glycerone-phosphate in the cytosol. sn-Glycerol-3-phosphate:NAD+ 2-oxidoreductase (EC 1.1.1.8, 1.1.1.94), encoded by 1590_._143_._peg_._1242 or 1590_._143_._peg_._1242.
- Glycerone-phosphate + Acyl-CoA <=> CoA + Acylglycerone phosphate in the cytosol. Acyl-CoA:glycerone-phosphate O-acyltransferase (EC 2.3.1.42), encoded by 1590_._143_._peg_._1124.
- H2O + Glycerophosphoethanolamine <=> H+ + Glycerol-3-phosphate + Aminoethanol in the cytosol. sn-Glycero-3-phosphoethanolamine glycerophosphohydrolase (EC 3.1.4.2, 3.1.4.46), encoded by 1590_._143_._peg_._2274 or 1590_._143_._peg_._2960 or 1590_._143_._peg_._92.
- CTP + Glycerol-3-phosphate <=> PPi + CDPglycerol in the cytosol. CTP:sn-glycerol-3-phosphate cytidylyltransferase (EC 2.7.7.39), encoded by 1590_._143_._peg_._1685.
- Aminoethanol <=> NH3 + Acetaldehyde in the cytosol. ethanolamine ammonia-lyase (acetaldehyde-forming) (EC 4.3.1.7), encoded by 1590_._143_._peg_._2449.
- ATP + Choline <=> ADP + H+ + Phosphocholine in the cytosol. ATP:choline phosphotransferase (EC 2.7.1.32), encoded by 1590_._143_._peg_._2815.
- CTP + Phosphoethanolamine <=> PPi + CDPethanolamine in the cytosol. CTP:ethanolamine-phosphate cytidylyltransferase (EC 2.7.7.14), encoded by 1590_._143_._peg_._1916.

Genes: 1590_._143_._peg_._2449, 1590_._143_._peg_._417, 1590_._143_._peg_._1242, 1590_._143_._peg_._2274, 1590_._143_._peg_._2960, 1590_._143_._peg_._92, 1590_._143_._peg_._1916, 1590_._143_._peg_._2815, 1590_._143_._peg_._1124, 1590_._143_._peg_._1685